sco_target_model_sco_complete (kaist-sbml/gem): genome-scale metabolic model of Streptomyces coelicolor A3(2)
File sco_target_model_sco_complete.xml in the GitHub repository kaist-sbml/gem.

The model has 1944 reactions, 1884 metabolites and 1688 genes. Metabolites by compartment: cytoplasm 1468, extracellular 416.

Subsystems (reactions, genes):
- Cell Envelope Biosynthesis: 232, 85
- Exchange: 205, 0
- Cofactor and Prosthetic Group Biosynthesis: 203, 194
- Glycerophospholipid Metabolism: 194, 18
- Transport, Membrane: 162, 330
- Alternate Carbon Metabolism: 104, 183
- Nucleotide Salvage Pathway: 101, 50
- Membrane Lipid Metabolism: 45, 55
- Inorganic Ion Transport and Metabolism: 44, 133
- Undecylprodigiosin Biosynthesis: 36, 78
- Arginine and Proline Metabolism: 35, 68
- Valine, Leucine, and Isoleucine Metabolism: 31, 80
- Tyrosine, Tryptophan, and Phenylalanine Metabolism: 28, 39
- Glycolysis/Gluconeogenesis: 21, 42
- Purine and Pyrimidine Biosynthesis: 21, 24
- Reactions with no subsystem: 20, 40
- Calcium-Dependent Antibiotics Biosynthesis: 19, 59
- Metabolism of xenobiotics by cytochrome P450: 19, 6
- Methionine Metabolism: 18, 19
- Threonine and Lysine Metabolism: 18, 57
- tRNA Charging: 18, 25
- Actinorhodin Biosynthesis: 17, 28
- Oxidative Phosphorylation: 16, 86
- Pentose Phosphate Pathway: 15, 29
- Unassigned: 14, 46
- Histidine Metabolism: 13, 17
- Galactose metabolism: 13, 8
- Cysteine Metabolism: 11, 19
- Murein Recycling: 11, 7
- Citric Acid Cycle: 10, 26
- Murein Biosynthesis: 10, 10
- Purine metabolism: 9, 21
- Amino sugar and nucleotide sugar metabolism: 9, 18
- Anaplerotic Reactions: 8, 9
- Folate Metabolism: 8, 32
- Glycine and Serine Metabolism: 8, 20
- Porphyrin and chlorophyll metabolism: 8, 11
- Glycolysis / Gluconeogenesis: 8, 6
- Fructose and mannose metabolism: 8, 15
- Steroid hormone biosynthesis: 8, 2
- Alanine and Aspartate Metabolism: 7, 22
- Inositol Phosphate Metabolism: 7, 10
- Pyruvate Metabolism: 7, 23
- Pyrimidine metabolism: 7, 20
- Benzoate Metabolism: 6, 8
- Glutamate Metabolism: 6, 8
- Propanoate Metabolism: 6, 32
- Sphingolipid metabolism: 6, 11
- Nitrogen Metabolism: 5, 23
- Teichoic Acid Biosynthesis: 5, 0
- Starch and sucrose metabolism: 5, 13
- Ether lipid metabolism: 5, 14
- Glycerophospholipid metabolism: 5, 10
- Glycerolipid metabolism: 5, 10
- Ectoine Biosynthesis: 4, 9
- Germicidin Biosynthesis: 4, 2
- alpha-Linolenic acid metabolism: 4, 10
- Glutathione metabolism: 4, 18
- Arginine and proline metabolism: 4, 1
- Exchange and demand reactions: 4, 0
- Butanoate Metabolism: 3, 9
- Inositol phosphate metabolism: 3, 4
- Cysteine and methionine metabolism: 3, 4
- Carotenoid biosynthesis: 3, 1
- Valine, leucine and isoleucine degradation: 3, 1
- Glyoxylate Metabolism: 2, 6
- Nicotinate and nicotinamide metabolism: 2, 50
- Tryptophan metabolism: 2, 11
- Zeatin biosynthesis: 2, 3
- Atrazine degradation: 2, 1
- Steroid degradation: 2, 2
- Lipopolysaccharide biosynthesis: 2, 1
- Fatty acid biosynthesis: 2, 1
- Limonene and pinene degradation: 2, 1
- Thiamine metabolism: 2, 29
- Glycine, serine and threonine metabolism: 1, 1
- Tropane, piperidine and pyridine alkaloid biosynthesis: 1, 4
- Glycosaminoglycan degradation: 1, 4
- Glycosphingolipid biosynthesis - globo series: 1, 3
- Arachidonic acid metabolism: 1, 9
- Aminobenzoate degradation: 1, 2
- Drug metabolism - other enzymes: 1, 1
- Phenylalanine metabolism: 1, 1
- Other types of O-glycan biosynthesis: 1, 1
- Geraniol degradation: 1, 1
- beta-Alanine metabolism: 1, 1
- Benzoate degradation: 1, 2
- Pentose phosphate pathway: 1, 1
- Riboflavin metabolism: 1, 2
- Streptomycin biosynthesis: 1, 2
- Ascorbate and aldarate metabolism: 1, 1
- Peptidoglycan biosynthesis: 1, 1
- Glycosphingolipid biosynthesis - ganglio series: 1, 4
- Fatty acid elongation: 1, 1
- Phosphonate and phosphinate metabolism: 1, 1
- Penicillin and cephalosporin biosynthesis: 1, 4
- Methane metabolism: 1, 3
- One carbon pool by folate: 1, 1
- Drug metabolism - cytochrome P450: 1, 6
- Linoleic acid metabolism: 1, 9

Biomass reaction S. coelicolor biomass objective function - with 75.7 GAM estimate: 0.13226 CTP + 0.006388 Fe2+ + 0.17554 UTP + 75.8105 ATP + 0.37332 L-Proline + 0.010787 lipoate (protein bound) + 0.004433 phosphatidylethanolamine (diisohexadecanoyl, iso-C16:0) + 5.9e-05 phosphatidylinositol (diisotetradecanoyl, iso-C14:0) + 0.083227 UDP-N-acetyl-D-glucosamine + 0.000287 cardiolipin (tetrahexadec-9-enoyl, n-C16:1) + 0.000213 cardiolipin (isotetratetradecanoyl, iso-C14:0) + 0.003997 phosphatidylethanolamine (dihexadecanoyl, n-C16:0) + 0.00097 cardiolipin (ante-isotetraheptadecanoyl, ante-iso-C17:0) + 0.00266 Coenzyme A + 0.000349 phosphatidylethanolamine (ditetradecanoyl, n-C14:0) + 0.154187 Glycogen + 2.7e-05 phosphatidylinositol (ditetradecanoyl, n-C14:0) + 0.13981 L-Leucine + 0.001616 phosphatidylethanolamine (diisoheptadecanoyl, iso-C17:0) + 0.030136 two disacharide linked murein units, tetrapeptide corsslinked tetrapeptide (A2pm->D-ala) (middle of chain) + 6.8e-05 1,2-ditetradecanoyl-sn-glycerol 3-phosphate + 0.00235 molybdopterin guanine dinucleotide + 0.60978 L-Alanine + 0.22152 L-Valine + 0.003536 glycerol teichoic acid (n=25), unlinked, unsubstituted + 0.003062 Nicotinamide adenine dinucleotide - reduced + 0.000149 1,2-diisotetradecanoyl-sn-glycerol 3-phosphate + 0.005849 [4Fe-4S] iron-sulfur cluster + 0.009842 Spermine + 0.24831 L-Isoleucine + 0.10195 L-Arginine + 0.0002 1,2-dihexadec-9-enoyl-sn-glycerol 3-phosphate + 0.13521 L-Phenylalanine + 0.000425 1,2-diisopentadecanoyl-sn-glycerol 3-phosphate + 0.08069 L-Cysteine + 0.011698 [2Fe-2S] iron-sulfur cluster + 0.000344 phosphatidylinositol (diisohexadecanoyl, iso-C16:0) + 0.00061 cardiolipin (isotetrapentadecanoyl, iso-C15:0) + 0.00446 5,10-Methylenetetrahydrofolate + 0.000218 phosphatidylethanolamine (dipentadecanoyl, n-C15:0) + 0.004581 5,6,7,8-Tetrahydrofolate + 0.004614 Triacylglycerol (triisohexadecanoyl, iso-C16:0) + 0.002427 Heme O + 4.2e-05 1,2-dipentadecanoyl-sn-glycerol 3-phosphate + 1.7e-05 phosphatidylinositol (dipentadecanoyl, n-C15:0) + 0.004185 mycothiol (reduced) + 0.000863 1,2-diisohexadecanoyl-sn-glycerol 3-phosphate + 0.000764 phosphatidylethanolamine (diisotetradecanoyl, iso-C14:0) + 0.003472 phosphatidylethanolamine (diante-isoheptadecanoyl, ante-iso-C17:0) + 0.07991 L-Histidine + 0.016297 dATP + 0.000125 phosphatidylinositol (diisoheptadecanoyl, iso-C17:0) + 0.18343 L-Asparagine + 0.001116 cardiolipin (tetrahexadecanoyl, n-C16:0) + 0.000778 1,2-dihexadecanoyl-sn-glycerol 3-phosphate + 0.000293 phosphatidylinositol (diante-isopentadecanoyl, ante-iso-C15:0) + 0.1418 L-Glutamine + 0.003778 phosphatidylethanolamine (diante-isopentadecanoyl, ante-iso-C15:0) + 0.000314 1,2-diisoheptadecanoyl-sn-glycerol 3-phosphate + 0.002387 Heme A + 0.003306 Protoheme + 0.00416 Triacylglycerol (trihexadecanoyl, n-C16:0) + 0.00258 Menaquinol 9 + 0.001026 phosphatidylethanolamine (dihexadec-9enoyl, n-C16:1) + 0.10035 GTP + 71.6244 H2O + 0.000676 1,2-diante-isoheptadecanoyl-sn-glycerol 3-phosphate + 0.000269 phosphatidylinositol (diante-isoheptadecanoyl, ante-iso-C17:0) + 0.001055 cardiolipin (ante-isotetrapentadecanoyl, ante-iso-C15:0) + 6.1e-05 cardiolipin (tetrapentadecanoyl, n-C15:0) + 0.000451 cardiolipin (isotetraheptadecanoyl, iso-C17:0) + 0.003536 glycerol teichoic acid (n=25), unlinked, glucose substituted + 0.000674 Cu2+ + 0.042326 dCTP + 0.004309 10-Formyltetrahydrofolate + 0.000735 1,2-diante-isopentadecanoyl-sn-glycerol 3-phosphate + 0.02984 two linked disacharide tetrapeptide murein units (uncrosslinked, middle of chain) + 0.016297 dGTP + 0.012379 Ammonium + 0.001068 Triacylglycerol (trihexadec-9-enoyl, n-C16:1) + 2.4e-05 Co2+ + 0.004952 Chloride + 0.00274 Nicotinamide adenine dinucleotide phosphate - reduced + 0.166453 UDPgalactose + 0.03275 L-Tryptophan + 0.003933 Triacylglycerol (triante-isopentadecanoyl, ante-iso-C15:0) + 0.008287 Pyridoxal 5'-phosphate + 0.002744 Nicotinamide adenine dinucleotide phosphate + 0.21339 L-Serine + 0.000658 Mn2+ + 0.55317 Glycine + 0.003614 Triacylglycerol (triante-isoheptadecanoyl, ante-iso-C17:0) + 0.001286 Adenosylcobalamin + 0.06539 L-Tyrosine + 0.12059 L-Methionine + 0.003066 Nicotinamide adenine dinucleotide + 0.0708 L-Lysine + 9.8e-05 cardiolipin (tetratetradecanoyl, n-C14:0) + 0.000796 Triacylglycerol (triisotetradecanoyl, iso-C14:0) + 0.18599 L-Aspartate + 0.002592 Flavin adenine dinucleotide oxidized + 0.042326 dTTP + 0.18569 potassium + 0.008253 magnesium + 0.007428 Fe3+ + 0.002184 phosphatidylethanolamine (diisopentadecanoyl, iso-C15:0) + 0.003536 glycerol teichoic acid (n=25), unlinked, D-ala substituted + 0.004431 5-Methyltetrahydrofolate + 0.087643 Trehalose + 0.00481 Thiamine diphosphate + 7e-06 Molybdate + 0.000364 Triacylglycerol (tritetradecanoyl, n-C14:0) + 0.005397 Riboflavin + 0.013699 Spermidine + 0.019494 1,5-Diaminopentane + 0.022527 Putrescine + 0.008349 Biotin + 0.000324 Zinc + 0.000227 Triacylglycerol (tripentadecanoyl, n-C15:0) + 0.001282 bis-molybdopterin guanine dinucleotide + 0.26691 L-Threonine + 0.000169 phosphatidylinositol (diisopentadecanoyl, iso-C15:0) + 0.002236 Siroheme + 0.00031 phosphatidylinositol (dihexadecanoyl, n-C16:0) + 0.002198 Undecaprenyl diphosphate + 0.002273 Triacylglycerol (triisopentadecanoyl, iso-C15:0) + 0.004126 Sulfate + 8e-05 phosphatidylinositol (dihexadec-9enoyl, n-C16:1) + 0.005085 S-Adenosyl-L-methionine + 0.001682 Triacylglycerol (triisoheptadecanoyl, iso-C17:0) + 0.000307 nickel + 0.001238 cardiolipin (isotetrahexadecanoyl, iso-C16:0) + 0.004952 Calcium + 0.25085 L-Glutamate => 75.7 Phosphate + 0.24968 UDP + 75.7 ADP + 0.635847 Diphosphate + 76.5855 H+